# Biosynthesis of secondary metabolites - Cellvibrio sp. PSBB006 (part 1 of 3)
KEGG pathway cell01110
Organism: Cellvibrio sp. PSBB006 (Prokaryotes > Bacteria > other Gammaproteobacteria > Cellvibrio)
The steps and any description are KEGG's general ones. This genome's genes are matched to them by orthology.
Class: Pathway map

Valine/isoleucine biosynthesis, pyruvate => valine / 2-oxobutanoate => isoleucine (module M00019, complete in this genome):
1. Pyruvate <=> (S)-2-Acetolactate. (S)-2-Acetolactate + CO2 <=> 2 Pyruvate (R00226, EC 2.2.1.6). Catalysed by acetolactate synthase I/II/III large subunit: CBR65_09275, CBR65_09435; acetolactate synthase I/III small subunit: CBR65_09270.
2. (S)-2-Acetolactate <=> 3-Hydroxy-3-methyl-2-oxobutanoic acid (R05071, EC 1.1.1.86). Catalysed by ketol-acid reductoisomerase: CBR65_09260.
3. 3-Hydroxy-3-methyl-2-oxobutanoic acid <=> (R)-2,3-Dihydroxy-3-methylbutanoate. (R)-2,3-Dihydroxy-3-methylbutanoate + NADP+ <=> 3-Hydroxy-3-methyl-2-oxobutanoic acid + NADPH + H+ (R04440, EC 1.1.1.86). Catalysed by ketol-acid reductoisomerase: CBR65_09260.
- Alternative to steps 2-3: (S)-2-Acetolactate => (R)-2,3-Dihydroxy-3-methylbutanoate. (R)-2,3-Dihydroxy-3-methylbutanoate + NADP+ <=> (S)-2-Acetolactate + NADPH + H+ (R04439, EC 1.1.1.86). Catalysed by ketol-acid reductoisomerase: CBR65_09260.
4. (R)-2,3-Dihydroxy-3-methylbutanoate <=> 3-Methyl-2-oxobutanoic acid. (R)-2,3-Dihydroxy-3-methylbutanoate <=> 3-Methyl-2-oxobutanoic acid + H2O (R04441, EC 4.2.1.9). Catalysed by dihydroxy-acid dehydratase: CBR65_06590, CBR65_16110.
5. 3-Methyl-2-oxobutanoic acid <=> L-Valine. L-Valine + 2-Oxoglutarate <=> 3-Methyl-2-oxobutanoic acid + L-Glutamate (R01214, EC 2.6.1.42). Catalysed by branched-chain amino acid aminotransferase: CBR65_16195.
6. New starting compound: 2-Oxobutanoate <=> (S)-2-Aceto-2-hydroxybutanoate. Pyruvate + 2-Oxobutanoate <=> (S)-2-Aceto-2-hydroxybutanoate + CO2 (R08648, EC 2.2.1.6). Catalysed by acetolactate synthase I/II/III large subunit: CBR65_09275, CBR65_09435; acetolactate synthase I/III small subunit: CBR65_09270.
7. (S)-2-Aceto-2-hydroxybutanoate <=> (R)-3-Hydroxy-3-methyl-2-oxopentanoate (R05069, EC 1.1.1.86). Catalysed by ketol-acid reductoisomerase: CBR65_09260.
8. (R)-3-Hydroxy-3-methyl-2-oxopentanoate <=> (R)-2,3-Dihydroxy-3-methylpentanoate. (R)-2,3-Dihydroxy-3-methylpentanoate + NADP+ <=> (R)-3-Hydroxy-3-methyl-2-oxopentanoate + NADPH + H+ (R05068, EC 1.1.1.86). Catalysed by ketol-acid reductoisomerase: CBR65_09260.
9. (R)-2,3-Dihydroxy-3-methylpentanoate <=> (S)-3-Methyl-2-oxopentanoic acid. (R)-2,3-Dihydroxy-3-methylpentanoate <=> (S)-3-Methyl-2-oxopentanoic acid + H2O (R05070, EC 4.2.1.9). Catalysed by dihydroxy-acid dehydratase: CBR65_06590, CBR65_16110.
10. (S)-3-Methyl-2-oxopentanoic acid <=> L-Isoleucine. L-Isoleucine + 2-Oxoglutarate <=> (S)-3-Methyl-2-oxopentanoic acid + L-Glutamate (R02199, EC 2.6.1.42). Catalysed by branched-chain amino acid aminotransferase: CBR65_16195.

Heme biosynthesis, plants and bacteria, glutamate => heme (module M00121, complete in this genome):
1. L-Glutamate <=> L-Glutamyl-tRNA(Glu). tRNA(Glu) + L-Glutamate + ATP <=> L-Glutamyl-tRNA(Glu) + Diphosphate + AMP (R05578, EC 6.1.1.17). Catalysed by glutamyl-tRNA synthetase: CBR65_07255.
2. L-Glutamyl-tRNA(Glu) <=> (S)-4-Amino-5-oxopentanoate. L-Glutamyl-tRNA(Glu) + NADPH + H+ <=> (S)-4-Amino-5-oxopentanoate + tRNA(Glu) + NADP+ (R04109, EC 1.2.1.70). Catalysed by glutamyl-tRNA reductase: CBR65_17280.
3. (S)-4-Amino-5-oxopentanoate <=> 5-Aminolevulinate. 5-Aminolevulinate <=> (S)-4-Amino-5-oxopentanoate (R02272, EC 5.4.3.8). Catalysed by glutamate-1-semialdehyde 2,1-aminomutase: CBR65_08515.
4. 5-Aminolevulinate <=> Porphobilinogen. 2 5-Aminolevulinate <=> Porphobilinogen + 2 H2O (R00036, EC 4.2.1.24). Catalysed by porphobilinogen synthase: CBR65_04265.
5. Porphobilinogen <=> Hydroxymethylbilane. 4 Porphobilinogen + H2O <=> Hydroxymethylbilane + 4 Ammonia (R00084, EC 2.5.1.61). Catalysed by hydroxymethylbilane synthase: CBR65_12300.
6. Hydroxymethylbilane <=> Uroporphyrinogen III. Hydroxymethylbilane <=> Uroporphyrinogen III + H2O (R03165, EC 4.2.1.75). Catalysed by uroporphyrinogen-III synthase: CBR65_12295.
7. Uroporphyrinogen III <=> Coproporphyrinogen III. Uroporphyrinogen III <=> Coproporphyrinogen III + 4 CO2 (R03197, EC 4.1.1.37). Catalysed by uroporphyrinogen decarboxylase: CBR65_16340.
8. Coproporphyrinogen III <=> Protoporphyrinogen IX. Coproporphyrinogen III + Oxygen <=> Protoporphyrinogen IX + 2 CO2 + 2 H2O (R03220, EC 1.3.3.3). Catalysed by coproporphyrinogen III oxidase: CBR65_13520. Alternatively: Coproporphyrinogen III + 2 S-Adenosyl-L-methionine <=> Protoporphyrinogen IX + 2 CO2 + 2 L-Methionine + 2 5'-Deoxyadenosine (R06895, EC 1.3.98.3). Catalysed by oxygen-independent coproporphyrinogen III oxidase: CBR65_00980, CBR65_04560.
9. Protoporphyrinogen IX => Protoporphyrin. Protoporphyrinogen IX + 3 Acceptor <=> Protoporphyrin + 3 Reduced acceptor (R12605, EC 1.3.99.-). Catalysed by protoporphyrinogen IX oxidase: CBR65_08505, CBR65_15325.
10. Protoporphyrin <=> Heme. Protoporphyrin + Fe2+ <=> Heme + 2 H+ (R00310, EC 4.98.1.1). Catalysed by protoporphyrin/coproporphyrin ferrochelatase: CBR65_11310.

Histidine biosynthesis, PRPP => histidine (module M00026, complete in this genome):
1. 5-Phospho-alpha-D-ribose 1-diphosphate <=> 1-(5-Phospho-D-ribosyl)-ATP. 1-(5-Phospho-D-ribosyl)-ATP + Diphosphate <=> ATP + 5-Phospho-alpha-D-ribose 1-diphosphate (R01071, EC 2.4.2.17). Catalysed by ATP phosphoribosyltransferase: CBR65_20325; ATP phosphoribosyltransferase regulatory subunit: CBR65_16690.
2. 1-(5-Phospho-D-ribosyl)-ATP <=> Phosphoribosyl-AMP. 1-(5-Phospho-D-ribosyl)-ATP + H2O <=> Phosphoribosyl-AMP + Diphosphate (R04035, EC 3.6.1.31). Catalysed by phosphoribosyl-ATP pyrophosphohydrolase: CBR65_18490.
3. Phosphoribosyl-AMP <=> 5-(5-Phospho-D-ribosylaminoformimino)-1-(5-phosphoribosyl)-imidazole-4-carboxamide. Phosphoribosyl-AMP + H2O <=> 5-(5-Phospho-D-ribosylaminoformimino)-1-(5-phosphoribosyl)-imidazole-4-carboxamide (R04037, EC 3.5.4.19). Catalysed by phosphoribosyl-AMP cyclohydrolase: hisI (CBR65_18495).
4. 5-(5-Phospho-D-ribosylaminoformimino)-1-(5-phosphoribosyl)-imidazole-4-carboxamide <=> N-(5'-Phospho-D-1'-ribulosylformimino)-5-amino-1-(5''-phospho-D-ribosyl)-4-imidazolecarboxamide (R04640, EC 5.3.1.16). Catalysed by phosphoribosylformimino-5-aminoimidazole carboxamide ribotide isomerase: CBR65_15440.
5. N-(5'-Phospho-D-1'-ribulosylformimino)-5-amino-1-(5''-phospho-D-ribosyl)-4-imidazolecarboxamide <=> D-erythro-1-(Imidazol-4-yl)glycerol 3-phosphate. N-(5'-Phospho-D-1'-ribulosylformimino)-5-amino-1-(5''-phospho-D-ribosyl)-4-imidazolecarboxamide + L-Glutamine <=> D-erythro-1-(Imidazol-4-yl)glycerol 3-phosphate + 1-(5'-Phosphoribosyl)-5-amino-4-imidazolecarboxamide + L-Glutamate (R04558, EC 4.3.2.10). Catalysed by imidazole glycerol-phosphate synthase subunit HisF: CBR65_15445; imidazole glycerol-phosphate synthase subunit HisH: CBR65_15435.
6. D-erythro-1-(Imidazol-4-yl)glycerol 3-phosphate <=> 3-(Imidazol-4-yl)-2-oxopropyl phosphate. D-erythro-1-(Imidazol-4-yl)glycerol 3-phosphate <=> 3-(Imidazol-4-yl)-2-oxopropyl phosphate + H2O (R03457, EC 4.2.1.19). Catalysed by imidazoleglycerol-phosphate dehydratase: CBR65_15430.
7. 3-(Imidazol-4-yl)-2-oxopropyl phosphate <=> L-Histidinol phosphate. L-Histidinol phosphate + 2-Oxoglutarate <=> 3-(Imidazol-4-yl)-2-oxopropyl phosphate + L-Glutamate (R03243, EC 2.6.1.9). Catalysed by histidinol-phosphate aminotransferase: CBR65_19125.
8. L-Histidinol phosphate <=> L-Histidinol. Reaction R03013. No gene is listed for this step.
9. L-Histidinol <=> L-Histidinal. L-Histidinol + NAD+ <=> L-Histidinal + NADH + H+ (R03012, EC 1.1.1.23). Catalysed by histidinol dehydrogenase: CBR65_20330.
10. L-Histidinal <=> L-Histidine. L-Histidinal + H2O + NAD+ <=> L-Histidine + NADH + H+ (R01163, EC 1.1.1.23). Catalysed by histidinol dehydrogenase: CBR65_20330.

Ubiquinone biosynthesis, prokaryotes, chorismate (+ polyprenyl-PP) => ubiquinol (module M00117, complete in this genome):
1. Chorismate <=> 4-Hydroxybenzoate. 4-Hydroxybenzoate + Pyruvate <=> Chorismate (R01302, EC 4.1.3.40). Catalysed by chorismate lyase: CBR65_15005.
2. 4-Hydroxybenzoate + all-trans-Polyprenyl diphosphate <=> 4-Hydroxy-3-polyprenylbenzoate. all-trans-Polyprenyl diphosphate + 4-Hydroxybenzoate <=> 4-Hydroxy-3-polyprenylbenzoate + Diphosphate (R05000, EC 2.5.1.39). Catalysed by 4-hydroxybenzoate polyprenyltransferase: CBR65_15010.
3. 4-Hydroxy-3-polyprenylbenzoate <=> 2-Polyprenylphenol. 2-Polyprenylphenol + CO2 <=> 4-Hydroxy-3-polyprenylbenzoate (R04985, EC 4.1.1.98). Catalysed by 4-hydroxy-3-polyprenylbenzoate decarboxylase: CBR65_14505; flavin prenyltransferase: CBR65_09955.
4. 2-Polyprenylphenol <=> 2-Polyprenyl-6-hydroxyphenol. 2-Polyprenylphenol + NADPH + H+ + Oxygen <=> 2-Polyprenyl-6-hydroxyphenol + NADP+ + H2O (R08768, EC 1.14.13.240). Catalysed by 2-polyprenylphenol 6-hydroxylase: CBR65_11695.
5. 2-Polyprenyl-6-hydroxyphenol <=> 2-Polyprenyl-6-methoxyphenol. 2-Polyprenyl-6-hydroxyphenol + S-Adenosyl-L-methionine <=> 2-Polyprenyl-6-methoxyphenol + S-Adenosyl-L-homocysteine (R08769, EC 2.1.1.222). Catalysed by 2-polyprenyl-6-hydroxyphenyl methylase / 3-demethylubiquinone-9 3-methyltransferase: CBR65_02960.
6. 2-Polyprenyl-6-methoxyphenol <=> 2-Methoxy-6-all-trans-polyprenyl-1,4-benzoquinol. 2-Polyprenyl-6-methoxyphenol + Oxygen <=> 2-Methoxy-6-all-trans-polyprenyl-1,4-benzoquinol + H2O (R12658, EC 1.14.13.-). Catalysed by 2-octaprenyl-6-methoxyphenol hydroxylase: CBR65_11700.
7. 2-Methoxy-6-all-trans-polyprenyl-1,4-benzoquinol <=> 5-Methoxy-2-methyl-3-(all-trans-polyprenyl)benzene-1,4-diol. S-Adenosyl-L-methionine + 2-Methoxy-6-all-trans-polyprenyl-1,4-benzoquinol <=> S-Adenosyl-L-homocysteine + 5-Methoxy-2-methyl-3-(all-trans-polyprenyl)benzene-1,4-diol (R09737, EC 2.1.1.201). Catalysed by demethylmenaquinone methyltransferase / 2-methoxy-6-polyprenyl-1,4-benzoquinol methylase: CBR65_10875, CBR65_14680.
8. 5-Methoxy-2-methyl-3-(all-trans-polyprenyl)benzene-1,4-diol <=> 3-Demethylubiquinol. 5-Methoxy-2-methyl-3-(all-trans-polyprenyl)benzene-1,4-diol + Reduced acceptor + Oxygen <=> 3-Demethylubiquinol + Acceptor + H2O (R12067, EC 1.14.99.60). Catalysed by 3-demethoxyubiquinol 3-hydroxylase: CBR65_19885.
9. 3-Demethylubiquinol <=> Ubiquinol. S-Adenosyl-L-methionine + 3-Demethylubiquinol <=> S-Adenosyl-L-homocysteine + Ubiquinol (R12657, EC 2.1.1.64). Catalysed by 2-polyprenyl-6-hydroxyphenyl methylase / 3-demethylubiquinone-9 3-methyltransferase: CBR65_02960.

Siroheme biosynthesis, glutamyl-tRNA => siroheme (module M00846, complete in this genome):
1. L-Glutamyl-tRNA(Glu) <=> (S)-4-Amino-5-oxopentanoate. Reaction R04109 (CBR65_17280), as in step 2 of module M00121.
2. (S)-4-Amino-5-oxopentanoate <=> 5-Aminolevulinate. Reaction R02272 (CBR65_08515), as in step 3 of module M00121.
3. 5-Aminolevulinate <=> Porphobilinogen. Reaction R00036 (CBR65_04265), as in step 4 of module M00121.
4. Porphobilinogen <=> Hydroxymethylbilane. Reaction R00084 (CBR65_12300), as in step 5 of module M00121.
5. Hydroxymethylbilane <=> Uroporphyrinogen III. Reaction R03165 (CBR65_12295), as in step 6 of module M00121.
6. Uroporphyrinogen III <=> Precorrin 2. 2 S-Adenosyl-L-methionine + Uroporphyrinogen III <=> 2 S-Adenosyl-L-homocysteine + Precorrin 2 (R03194, EC 2.1.1.107). Catalysed by uroporphyrin-III C-methyltransferase / precorrin-2 dehydrogenase / sirohydrochlorin ferrochelatase: CBR65_21745; uroporphyrin-III C-methyltransferase: CBR65_10970; uroporphyrin-III C-methyltransferase: CBR65_12290.
7. Precorrin 2 <=> Sirohydrochlorin. Precorrin 2 + NAD+ <=> Sirohydrochlorin + NADH + H+ (R03947, EC 1.3.1.76). Catalysed by uroporphyrin-III C-methyltransferase / precorrin-2 dehydrogenase / sirohydrochlorin ferrochelatase: CBR65_21745.
8. Sirohydrochlorin <=> Siroheme. Siroheme + 2 H+ <=> Fe2+ + Sirohydrochlorin (R02864, EC 4.99.1.4). Catalysed by uroporphyrin-III C-methyltransferase / precorrin-2 dehydrogenase / sirohydrochlorin ferrochelatase: CBR65_21745.

Ubiquinone biosynthesis, O2-independent, prokaryotes, chorismate (+ polyprenyl-PP) => ubiquinol (module M00989, complete in this genome):
1. Chorismate <=> 4-Hydroxybenzoate. Reaction R01302 (CBR65_15005), as in step 1 of module M00117.
2. 4-Hydroxybenzoate + all-trans-Polyprenyl diphosphate <=> 4-Hydroxy-3-polyprenylbenzoate. Reaction R05000 (CBR65_15010), as in step 2 of module M00117.
3. 4-Hydroxy-3-polyprenylbenzoate <=> 2-Polyprenylphenol. Reaction R04985 (CBR65_14505, CBR65_09955), as in step 3 of module M00117.
4. 2-Polyprenylphenol <=> 2-Polyprenyl-6-hydroxyphenol. 2-Polyprenylphenol + Prephenate + Acceptor <=> 2-Polyprenyl-6-hydroxyphenol + Phenylpyruvate + CO2 + Reduced acceptor (R13439, EC 1.97.1.15). Catalysed by 2-(all-trans-polyprenyl)phenol 6-hydroxylase (prephenate) UbiU: CBR65_01010; 2-(all-trans-polyprenyl)phenol 6-hydroxylase (prephenate) UbiV: CBR65_01015.
5. 2-Polyprenyl-6-hydroxyphenol <=> 2-Polyprenyl-6-methoxyphenol. Reaction R08769 (CBR65_02960), as in step 5 of module M00117.
6. 2-Polyprenyl-6-methoxyphenol <=> 2-Methoxy-6-all-trans-polyprenyl-1,4-benzoquinol. 2-Polyprenyl-6-methoxyphenol + Prephenate + Acceptor <=> 2-Methoxy-6-all-trans-polyprenyl-1,4-benzoquinol + Phenylpyruvate + CO2 + Reduced acceptor (R13440, EC 1.97.1.15). Catalysed by 2-(all-trans-polyprenyl)phenol 6-hydroxylase (prephenate) UbiU: CBR65_01010; 2-(all-trans-polyprenyl)phenol 6-hydroxylase (prephenate) UbiV: CBR65_01015.
7. 2-Methoxy-6-all-trans-polyprenyl-1,4-benzoquinol <=> 5-Methoxy-2-methyl-3-(all-trans-polyprenyl)benzene-1,4-diol. Reaction R09737 (CBR65_10875, CBR65_14680), as in step 7 of module M00117.
8. 5-Methoxy-2-methyl-3-(all-trans-polyprenyl)benzene-1,4-diol <=> 3-Demethylubiquinol. 5-Methoxy-2-methyl-3-(all-trans-polyprenyl)benzene-1,4-diol + Prephenate + Acceptor <=> 3-Demethylubiquinol + Phenylpyruvate + CO2 + Reduced acceptor (R13441, EC 1.97.1.15). Catalysed by 2-(all-trans-polyprenyl)phenol 6-hydroxylase (prephenate) UbiU: CBR65_01010; 2-(all-trans-polyprenyl)phenol 6-hydroxylase (prephenate) UbiV: CBR65_01015.
9. 3-Demethylubiquinol <=> Ubiquinol. Reaction R12657 (CBR65_02960), as in step 9 of module M00117.

Shikimate pathway, phosphoenolpyruvate + erythrose-4P => chorismate (module M00022, complete in this genome):
1. Phosphoenolpyruvate + D-Erythrose 4-phosphate <=> 2-Dehydro-3-deoxy-D-arabino-heptonate 7-phosphate. Phosphoenolpyruvate + D-Erythrose 4-phosphate + H2O <=> 2-Dehydro-3-deoxy-D-arabino-heptonate 7-phosphate + Orthophosphate (R01826, EC 2.5.1.54). Catalysed by 3-deoxy-7-phosphoheptulonate synthase: CBR65_01590.
2. 2-Dehydro-3-deoxy-D-arabino-heptonate 7-phosphate <=> 3-Dehydroquinate. 2-Dehydro-3-deoxy-D-arabino-heptonate 7-phosphate <=> 3-Dehydroquinate + Orthophosphate (R03083, EC 4.2.3.4). Catalysed by 3-dehydroquinate synthase: aroB (CBR65_12745), CBR65_16320.
3. 3-Dehydroquinate <=> 3-Dehydroshikimate. 3-Dehydroquinate <=> 3-Dehydroshikimate + H2O (R03084, EC 4.2.1.10). Catalysed by 3-dehydroquinate dehydratase II: CBR65_20640.
4. 3-Dehydroshikimate <=> Shikimate. Shikimate + NADP+ <=> 3-Dehydroshikimate + NADPH + H+ (R02413, EC 1.1.1.25). Catalysed by shikimate dehydrogenase: CBR65_13515.
5. Shikimate <=> Shikimate 3-phosphate. ATP + Shikimate <=> ADP + Shikimate 3-phosphate (R02412, EC 2.7.1.71). Catalysed by shikimate kinase: CBR65_05460, CBR65_16315.
6. Shikimate 3-phosphate <=> 5-O-(1-Carboxyvinyl)-3-phosphoshikimate. Phosphoenolpyruvate + Shikimate 3-phosphate <=> Orthophosphate + 5-O-(1-Carboxyvinyl)-3-phosphoshikimate (R03460, EC 2.5.1.19). Catalysed by 3-phosphoshikimate 1-carboxyvinyltransferase: CBR65_17190.
7. 5-O-(1-Carboxyvinyl)-3-phosphoshikimate <=> Chorismate. 5-O-(1-Carboxyvinyl)-3-phosphoshikimate <=> Chorismate + Orthophosphate (R01714, EC 4.2.3.5). Catalysed by chorismate synthase: CBR65_02530.

Tryptophan biosynthesis, chorismate => tryptophan (module M00023, complete in this genome):
1. Chorismate <=> Anthranilate. Chorismate + Ammonia <=> Anthranilate + Pyruvate + H2O (R00985, EC 4.1.3.27). Catalysed by anthranilate synthase component I: CBR65_19850; anthranilate synthase component II: CBR65_19855. Alternatively: Chorismate + L-Glutamine <=> Anthranilate + Pyruvate + L-Glutamate (R00986, EC 4.1.3.27). Catalysed by anthranilate synthase component I: CBR65_19850; anthranilate synthase component II: CBR65_19855.
2. Anthranilate <=> N-(5-Phospho-D-ribosyl)anthranilate. N-(5-Phospho-D-ribosyl)anthranilate + Diphosphate <=> Anthranilate + 5-Phospho-alpha-D-ribose 1-diphosphate (R01073, EC 2.4.2.18). Catalysed by anthranilate phosphoribosyltransferase: CBR65_19860.
3. N-(5-Phospho-D-ribosyl)anthranilate <=> 1-(2-Carboxyphenylamino)-1-deoxy-D-ribulose 5-phosphate (R03509, EC 5.3.1.24). Catalysed by phosphoribosylanthranilate isomerase: CBR65_02585.
4. 1-(2-Carboxyphenylamino)-1-deoxy-D-ribulose 5-phosphate <=> Indoleglycerol phosphate. 1-(2-Carboxyphenylamino)-1-deoxy-D-ribulose 5-phosphate <=> Indoleglycerol phosphate + CO2 + H2O (R03508, EC 4.1.1.48). Catalysed by indole-3-glycerol phosphate synthase: trpC (CBR65_19865).
5. Indoleglycerol phosphate <=> L-Tryptophan. L-Serine + Indoleglycerol phosphate <=> L-Tryptophan + D-Glyceraldehyde 3-phosphate + H2O (R02722, EC 4.2.1.20). Catalysed by tryptophan synthase alpha chain: CBR65_02595; tryptophan synthase beta chain: CBR65_02590.

Threonine biosynthesis, aspartate => homoserine => threonine (module M00018, complete in this genome):
1. L-Aspartate <=> 4-Phospho-L-aspartate. ATP + L-Aspartate <=> ADP + 4-Phospho-L-aspartate (R00480, EC 2.7.2.4). Catalysed by aspartate kinase: CBR65_07360, CBR65_21805.
2. 4-Phospho-L-aspartate <=> L-Aspartate 4-semialdehyde. L-Aspartate 4-semialdehyde + Orthophosphate + NADP+ <=> 4-Phospho-L-aspartate + NADPH + H+ (R02291, EC 1.2.1.11). Catalysed by aspartate-semialdehyde dehydrogenase: CBR65_02570.
3. L-Aspartate 4-semialdehyde <=> L-Homoserine. L-Homoserine + NAD+ <=> L-Aspartate 4-semialdehyde + NADH + H+ (R01773, EC 1.1.1.3). Catalysed by homoserine dehydrogenase: CBR65_05915. Alternatively: L-Homoserine + NADP+ <=> L-Aspartate 4-semialdehyde + NADPH + H+ (R01775, EC 1.1.1.3). Catalysed by homoserine dehydrogenase: CBR65_05915.
4. L-Homoserine <=> O-Phospho-L-homoserine. ATP + L-Homoserine <=> ADP + O-Phospho-L-homoserine (R01771, EC 2.7.1.39). Catalysed by phosphoserine / homoserine phosphotransferase: CBR65_03030.
5. O-Phospho-L-homoserine <=> L-Threonine. O-Phospho-L-homoserine + H2O <=> L-Threonine + Orthophosphate (R01466, EC 4.2.3.1). Catalysed by threonine synthase: CBR65_05910.

Trehalose biosynthesis, D-glucose-1P => trehalose (module M00565, complete in this genome):
1. D-Glucose 1-phosphate <=> ADP-glucose. ATP + D-Glucose 1-phosphate <=> Diphosphate + ADP-glucose (R00948, EC 2.7.7.27). Catalysed by glucose-1-phosphate adenylyltransferase: CBR65_03745.
2. ADP-glucose <=> Amylose. ADP-glucose + Amylose <=> ADP + Amylose (R02421, EC 2.4.1.21). Catalysed by starch synthase: CBR65_03755, CBR65_12420.
3. Amylose <=> Starch (R02110, EC 2.4.1.18). Catalysed by 1,4-alpha-glucan branching enzyme: CBR65_03750.
4. Starch <=> Maltodextrin. Starch + n H2O <=> (n+1) Maltodextrin (R11261, EC 3.2.1.68). Catalysed by isoamylase: CBR65_12440.
5. Maltodextrin <=> 1-alpha-D-[(1->4)-alpha-D-Glucosyl](n-1)-alpha-D-glucopyranoside (R01824, EC 5.4.99.15). Catalysed by (1->4)-alpha-D-glucan 1-alpha-D-glucosylmutase: CBR65_12430.
6. 1-alpha-D-[(1->4)-alpha-D-Glucosyl](n-1)-alpha-D-glucopyranoside <=> alpha,alpha-Trehalose. 1-alpha-D-[(1->4)-alpha-D-Glucosyl](n-1)-alpha-D-glucopyranoside + H2O <=> alpha,alpha-Trehalose + Maltodextrin (R11256, EC 3.2.1.141). Catalysed by maltooligosyltrehalose trehalohydrolase: CBR65_12425.

Leucine biosynthesis, 2-oxoisovalerate => 2-oxoisocaproate (module M00432, complete in this genome):
1. 3-Methyl-2-oxobutanoic acid + Acetyl-CoA <=> alpha-Isopropylmalate. alpha-Isopropylmalate + CoA <=> Acetyl-CoA + 3-Methyl-2-oxobutanoic acid + H2O (R01213, EC 2.3.3.13). Catalysed by 2-isopropylmalate synthase: CBR65_08435, CBR65_13730.
2. alpha-Isopropylmalate <=> (2R,3S)-3-Isopropylmalate. alpha-Isopropylmalate <=> 2-Isopropylmaleate + H2O (R03968, EC 4.2.1.33). Catalysed by 3-isopropylmalate/(R)-2-methylmalate dehydratase large subunit: CBR65_02555; 3-isopropylmalate/(R)-2-methylmalate dehydratase small subunit: CBR65_02560. Then: (2R,3S)-3-Isopropylmalate <=> 2-Isopropylmaleate + H2O (R04001, EC 4.2.1.33). Catalysed by 3-isopropylmalate/(R)-2-methylmalate dehydratase large subunit: CBR65_02555; 3-isopropylmalate/(R)-2-methylmalate dehydratase small subunit: CBR65_02560.
3. (2R,3S)-3-Isopropylmalate => 4-Methyl-2-oxopentanoate. (2R,3S)-3-Isopropylmalate + NAD+ <=> (2S)-2-Isopropyl-3-oxosuccinate + NADH + H+ (R04426, EC 1.1.1.85). Catalysed by 3-isopropylmalate dehydrogenase: CBR65_02565. Then: 4-Methyl-2-oxopentanoate + CO2 <=> (2S)-2-Isopropyl-3-oxosuccinate (R01652). Non-enzymatic.

dTDP-L-Rha biosynthesis, Glc-1P => dTDP-L-Rha (module M00793, complete in this genome):
1. D-Glucose 1-phosphate <=> dTDP-glucose. dTTP + D-Glucose 1-phosphate <=> Diphosphate + dTDP-glucose (R02328, EC 2.7.7.24). Catalysed by glucose-1-phosphate thymidylyltransferase: CBR65_04870.
2. dTDP-glucose <=> dTDP-4-oxo-6-deoxy-D-glucose. dTDP-glucose <=> dTDP-4-oxo-6-deoxy-D-glucose + H2O (R06513, EC 4.2.1.46). Catalysed by dTDP-glucose 4,6-dehydratase: CBR65_04875.
3. dTDP-4-oxo-6-deoxy-D-glucose <=> dTDP-4-dehydro-beta-L-rhamnose (R06514, EC 5.1.3.13). Catalysed by dTDP-4-dehydrorhamnose 3,5-epimerase: CBR65_04860.
4. dTDP-4-dehydro-beta-L-rhamnose <=> dTDP-L-rhamnose. dTDP-L-rhamnose + NADP+ <=> dTDP-4-dehydro-beta-L-rhamnose + NADPH + H+ (R02777, EC 1.1.1.133). Catalysed by dTDP-4-dehydrorhamnose reductase: CBR65_04865, CBR65_18685.

Riboflavin biosynthesis, plants and bacteria, GTP => riboflavin/FMN/FAD (module M00125, partly present):
1. GTP <=> 2,5-Diamino-6-(5-phospho-D-ribosylamino)pyrimidin-4(3H)-one. GTP + 4 H2O <=> Formate + 2,5-Diamino-6-(5-phospho-D-ribosylamino)pyrimidin-4(3H)-one + 2 Orthophosphate (R00425, EC 3.5.4.25). Catalysed by GTP cyclohydrolase II: CBR65_18660; 3,4-dihydroxy 2-butanone 4-phosphate synthase / GTP cyclohydrolase II: CBR65_18630.
2. 2,5-Diamino-6-(5-phospho-D-ribosylamino)pyrimidin-4(3H)-one <=> 5-Amino-6-(5'-phosphoribosylamino)uracil. 2,5-Diamino-6-(5-phospho-D-ribosylamino)pyrimidin-4(3H)-one + H2O <=> 5-Amino-6-(5'-phosphoribosylamino)uracil + Ammonia (R03459, EC 3.5.4.26). Catalysed by diaminohydroxyphosphoribosylaminopyrimidine deaminase / 5-amino-6-(5-phosphoribosylamino)uracil reductase: CBR65_18620.
3. 5-Amino-6-(5'-phosphoribosylamino)uracil <=> 5-Amino-6-(5'-phospho-D-ribitylamino)uracil. 5-Amino-6-(5'-phospho-D-ribitylamino)uracil + NADP+ <=> 5-Amino-6-(5'-phosphoribosylamino)uracil + NADPH + H+ (R03458, EC 1.1.1.193). Catalysed by diaminohydroxyphosphoribosylaminopyrimidine deaminase / 5-amino-6-(5-phosphoribosylamino)uracil reductase: CBR65_18620.
4. 5-Amino-6-(5'-phospho-D-ribitylamino)uracil <=> 5-Amino-6-(1-D-ribitylamino)uracil. Reaction R07280. No gene is listed for this step.
5. New starting compound: D-Ribulose 5-phosphate <=> L-3,4-Dihydroxybutan-2-one 4-phosphate. D-Ribulose 5-phosphate <=> L-3,4-Dihydroxybutan-2-one 4-phosphate + Formate (R07281, EC 4.1.99.12). Catalysed by 3,4-dihydroxy 2-butanone 4-phosphate synthase / GTP cyclohydrolase II: CBR65_18630.
6. 5-Amino-6-(1-D-ribitylamino)uracil + L-3,4-Dihydroxybutan-2-one 4-phosphate <=> 6,7-Dimethyl-8-(D-ribityl)lumazine. 5-Amino-6-(1-D-ribitylamino)uracil + L-3,4-Dihydroxybutan-2-one 4-phosphate <=> 6,7-Dimethyl-8-(D-ribityl)lumazine + 2 H2O + Orthophosphate (R04457, EC 2.5.1.78). Catalysed by 6,7-dimethyl-8-ribityllumazine synthase: CBR65_18635.
7. 6,7-Dimethyl-8-(D-ribityl)lumazine <=> Riboflavin. 2 6,7-Dimethyl-8-(D-ribityl)lumazine <=> Riboflavin + 5-Amino-6-(1-D-ribitylamino)uracil (R00066, EC 2.5.1.9). Catalysed by riboflavin synthase: CBR65_18625.
8. Riboflavin <=> FMN. ATP + Riboflavin <=> ADP + FMN (R00549, EC 2.7.1.26). Catalysed by riboflavin kinase / FMN adenylyltransferase: CBR65_09380.
9. FMN <=> FAD. ATP + FMN <=> Diphosphate + FAD (R00161, EC 2.7.7.2). Catalysed by riboflavin kinase / FMN adenylyltransferase: CBR65_09380.

C5 isoprenoid biosynthesis, non-mevalonate pathway (module M00096, partly present):
1. D-Glyceraldehyde 3-phosphate + Pyruvate <=> 1-Deoxy-D-xylulose 5-phosphate. Pyruvate + D-Glyceraldehyde 3-phosphate <=> 1-Deoxy-D-xylulose 5-phosphate + CO2 (R05636, EC 2.2.1.7). Catalysed by 1-deoxy-D-xylulose-5-phosphate synthase: CBR65_17090.
2. 1-Deoxy-D-xylulose 5-phosphate <=> 2-C-Methyl-D-erythritol 4-phosphate. 2-C-Methyl-D-erythritol 4-phosphate + NADP+ <=> 1-Deoxy-D-xylulose 5-phosphate + NADPH + H+ (R05688, EC 1.1.1.267). Catalysed by 1-deoxy-D-xylulose-5-phosphate reductoisomerase: CBR65_07805.
3. 2-C-Methyl-D-erythritol 4-phosphate <=> 4-(Cytidine 5'-diphospho)-2-C-methyl-D-erythritol. 2-C-Methyl-D-erythritol 4-phosphate + CTP <=> 4-(Cytidine 5'-diphospho)-2-C-methyl-D-erythritol + Diphosphate (R05633, EC 2.7.7.60). Catalysed by 2-C-methyl-D-erythritol 4-phosphate cytidylyltransferase: CBR65_21290.
4. 4-(Cytidine 5'-diphospho)-2-C-methyl-D-erythritol <=> 2-Phospho-4-(cytidine 5'-diphospho)-2-C-methyl-D-erythritol. 4-(Cytidine 5'-diphospho)-2-C-methyl-D-erythritol + ATP <=> 2-Phospho-4-(cytidine 5'-diphospho)-2-C-methyl-D-erythritol + ADP (R05634, EC 2.7.1.148). Catalysed by 4-diphosphocytidyl-2-C-methyl-D-erythritol kinase: CBR65_17250.
5. 2-Phospho-4-(cytidine 5'-diphospho)-2-C-methyl-D-erythritol <=> 2-C-Methyl-D-erythritol 2,4-cyclodiphosphate. 2-Phospho-4-(cytidine 5'-diphospho)-2-C-methyl-D-erythritol <=> 2-C-Methyl-D-erythritol 2,4-cyclodiphosphate + CMP (R05637, EC 4.6.1.12). Catalysed by 2-C-methyl-D-erythritol 2,4-cyclodiphosphate synthase: CBR65_21295.
